Pentose and glucuronate interconversions in Blautia nov ERR2230071
Subsystem of AGORA2 Blautia nov ERR2230071, a genome-scale metabolic model of Blautia nov ERR2230071, version 2.01. It holds 6 reactions and 7 genes.

1. L-arabinitol:NADP oxidoreductase, EC 1.1.1.21
   L-arabinitol + NADP+ ⇌ L-arabinose + H+ + NADPH  (cytosol)
   Genes: ERR2230071.contigs.RAST.CDS.2731

2. L-arabinose isomerase, EC 5.3.1.4
   L-arabinose ⇌ L-Ribulose  (cytosol)
   Genes: ERR2230071.contigs.RAST.CDS.4292

3. Lacaldehyde reductase (R-propane-1,2-diol forming), NADPH, EC 1.1.1.21
   H+ + (R)-lactaldehyde + NADPH ⇌ (R)-propane-1,2-diol + NADP+  (cytosol)
   Genes: ERR2230071.contigs.RAST.CDS.2049

4. Mannonate oxidoreductase, EC 1.1.1.57
   D-Mannonate + NAD+ ⇌ D-Fructuronate + H+ + NADH  (cytosol)
   Genes: ERR2230071.contigs.RAST.CDS.164 or ERR2230071.contigs.RAST.CDS.3959

5. L-ribulose-phosphate 4-epimerase, EC 5.1.3.4
   L-Ribulose 5-phosphate ⇌ D-xylulose 5-phosphate(2-)  (cytosol)
   Genes: ERR2230071.contigs.RAST.CDS.2419

6. Rhamnulokinase, EC 2.7.1.5
   ATP + L-xylulose ⇌ ADP + H+ + L-Xylulose 1-phosphate  (cytosol)
   Genes: ERR2230071.contigs.RAST.CDS.2075

Genes: ERR2230071.contigs.RAST.CDS.2731, ERR2230071.contigs.RAST.CDS.4292, ERR2230071.contigs.RAST.CDS.2049, ERR2230071.contigs.RAST.CDS.164, ERR2230071.contigs.RAST.CDS.3959, ERR2230071.contigs.RAST.CDS.2419, ERR2230071.contigs.RAST.CDS.2075